ecModel_batch (SysBioChalmers/EnzymeConstrained_humanModels): Leukotriene metabolism (part 1 of 5)
Organism: Homo sapiens
930 reactions and 113 genes.

- H+ + leukotriene E4 + NADPH + O2 → 20-hydroxy-LTE4 + H2O + NADP+ in the peroxisome. HMR_1287 (EC 1.14.13.34), no gene assigned.
- 20-hydroxy-LTE4 [peroxisome] + NAD+ [peroxisome] + 1.5288e-07 prot_P11766 [extracellular] → 20-oxo-LTE4 [peroxisome] + H+ [peroxisome] + NADH [peroxisome]. (No1), encoded by ADH5.
- 20-oxo-LTE4 + H2O + NAD+ → pmet_HMR_1289 in the peroxisome. (arm), encoded by ALDH3A2 or ALDH1B1 or ALDH9A1.
- 7.9365e-05 prot_P51648 [extracellular] + pmet_HMR_1289 [peroxisome] → 20-COOH-LTE4 [peroxisome] + 2 H+ [peroxisome] + NADH [peroxisome]. (No1), encoded by ALDH3A2.
- 20-COOH-LTE4 + ATP + CoA → pmet_HMR_1290_REV in the peroxisome. (reversible) (arm), encoded by ACSL4 or ACSL3 or SLC27A2 or ACSL1 or ACSL5.
- 0.0095785 prot_O60488 [extracellular] + pmet_HMR_1290_REV [peroxisome] → 20-COOH-LTE4-CoA [peroxisome] + AMP [peroxisome] + PPi [peroxisome]. (reversible) (No1), encoded by ACSL4.
- 20-COOH-LTE4-CoA + AMP + PPi → pmet_HMR_1290 in the peroxisome. (arm), encoded by ACSL4 or ACSL3 or SLC27A2 or ACSL1 or ACSL5.
- 0.00023148 prot_O60488 [extracellular] + pmet_HMR_1290 [peroxisome] → 20-COOH-LTE4 [peroxisome] + ATP [peroxisome] + CoA [peroxisome]. (No1), encoded by ACSL4.
- 0.00023148 prot_O95573 [extracellular] + pmet_HMR_1290 [peroxisome] → 20-COOH-LTE4 [peroxisome] + ATP [peroxisome] + CoA [peroxisome]. (No2), encoded by ACSL3.
- 0.00023148 prot_O14975 [extracellular] + pmet_HMR_1290 [peroxisome] → 20-COOH-LTE4 [peroxisome] + ATP [peroxisome] + CoA [peroxisome]. (No3), encoded by SLC27A2.
- 0.00023148 prot_P33121 [extracellular] + pmet_HMR_1290 [peroxisome] → 20-COOH-LTE4 [peroxisome] + ATP [peroxisome] + CoA [peroxisome]. (No4), encoded by ACSL1.
- 0.00023148 prot_Q9ULC5 [extracellular] + pmet_HMR_1290 [peroxisome] → 20-COOH-LTE4 [peroxisome] + ATP [peroxisome] + CoA [peroxisome]. (No5), encoded by ACSL5.
- 20-COOH-LTE4-CoA + O2 → pmet_HMR_1291 in the peroxisome. (arm), encoded by ACOX3 or ACOX1.
- 12.8601 prot_O15254 [extracellular] + pmet_HMR_1291 [peroxisome] → (18E)-20-oxo-20-CoA-LTE4 [peroxisome] + H2O2 [peroxisome]. (No1), encoded by ACOX3.
- (18E)-20-oxo-20-CoA-LTE4 [peroxisome] + H2O [peroxisome] + 1.5288e-07 prot_P40939 [extracellular] + 1.5288e-07 prot_Q08426 [extracellular] + 1.5288e-07 prot_P42126 [extracellular] + 1.5288e-07 prot_O75521 [extracellular] → 18(R)-hydroxy-20-oxo-20-CoA-LTE4 [peroxisome]. (No1), encoded by HADHA and EHHADH and ECI1 and ECI2.
- 18(R)-hydroxy-20-oxo-20-CoA-LTE4 [peroxisome] + NAD+ [peroxisome] + 1.5288e-07 prot_Q08426 [extracellular] + 1.5288e-07 prot_P09110 [extracellular] + 1.5288e-07 prot_P51659 [extracellular] → 20-COOH-18-oxo-LTE4-CoA [peroxisome] + H+ [peroxisome] + NADH [peroxisome]. (No1), encoded by ACAA1 and EHHADH and HSD17B4.
- 20-COOH-18-oxo-LTE4-CoA [peroxisome] + CoA [peroxisome] + 1.8769e-05 prot_P09110 [extracellular] + 1.8769e-05 prot_Q9ULV0 [extracellular] → acetyl-CoA [peroxisome] + omega-COOH-dinor-LTE4-CoA [peroxisome]. (No1), encoded by ACAA1 and MYO5B.
- O2 + omega-COOH-dinor-LTE4-CoA → pmet_HMR_1296 in the peroxisome. (arm), encoded by ACOX3 or ACOX1.
- 12.8601 prot_O15254 [extracellular] + pmet_HMR_1296 [peroxisome] → 18-COOH-(16E)-dinor-LTE5-CoA [peroxisome] + 7 H+ [peroxisome]. (No1), encoded by ACOX3.
- 18-COOH-(16E)-dinor-LTE5-CoA + H+ + NADPH → pmet_HMR_1297_REV in the peroxisome. (reversible) (arm), encoded by DECR1 or DECR2.
- 2.924e-05 prot_Q16698 [extracellular] + pmet_HMR_1297_REV [peroxisome] → 18-COOH-(15E)-dinor-LTE4-CoA [peroxisome] + NADP+ [peroxisome]. (reversible) (No1), encoded by DECR1.
- 18-COOH-(15E)-dinor-LTE4-CoA + NADP+ → pmet_HMR_1297 in the peroxisome. (arm), encoded by DECR1 or DECR2.
- 6.4094e-05 prot_Q16698 [extracellular] + pmet_HMR_1297 [peroxisome] → 18-COOH-(16E)-dinor-LTE5-CoA [peroxisome] + H+ [peroxisome] + NADPH [peroxisome]. (No1), encoded by DECR1.
- 6.4094e-05 prot_Q9NUI1 [extracellular] + pmet_HMR_1297 [peroxisome] → 18-COOH-(16E)-dinor-LTE5-CoA [peroxisome] + H+ [peroxisome] + NADPH [peroxisome]. (No2), encoded by DECR2.
- 18-COOH-(15E)-dinor-LTE4-CoA [peroxisome] + 1.5288e-07 prot_P40939 [extracellular] + 1.5288e-07 prot_Q08426 [extracellular] + 1.5288e-07 prot_P42126 [extracellular] + 1.5288e-07 prot_O75521 [extracellular] → 16e-18-oxo-18-CoA-dinor-LTE4 [peroxisome]. (reversible) (No1), encoded by HADHA and EHHADH and ECI1 and ECI2.
- 16e-18-oxo-18-CoA-dinor-LTE4 [peroxisome] + 1.5288e-07 prot_P40939 [extracellular] + 1.5288e-07 prot_Q08426 [extracellular] + 1.5288e-07 prot_P42126 [extracellular] + 1.5288e-07 prot_O75521 [extracellular] → 18-COOH-(15E)-dinor-LTE4-CoA [peroxisome]. (No1), encoded by HADHA and EHHADH and ECI1 and ECI2.
- 16e-18-oxo-18-CoA-dinor-LTE4 [peroxisome] + CoA [peroxisome] + 1.8769e-05 prot_P09110 [extracellular] + 1.8769e-05 prot_Q9ULV0 [extracellular] → acetyl-CoA [peroxisome] + 5 H+ [peroxisome] + omega-COOH-tetranor-LTE3-CoA [peroxisome]. (No1), encoded by ACAA1 and MYO5B.
- 5 H+ + O2 + omega-COOH-tetranor-LTE3-CoA → pmet_HMR_1303 in the peroxisome. (arm), encoded by ACOX3 or ACOX1.
- 12.8601 prot_O15254 [extracellular] + pmet_HMR_1303 [peroxisome] → (13E)-tetranor-16-oxo-16-CoA-LTE4 [peroxisome] + H2O2 [peroxisome]. (No1), encoded by ACOX3.
- (13E)-tetranor-16-oxo-16-CoA-LTE4 [peroxisome] + H2O [peroxisome] + 8.4175e-07 prot_O00154 [extracellular] → (13E)-tetranor-16-carboxy-LTE4 [peroxisome] + CoA [peroxisome] + H+ [peroxisome]. (No1), encoded by ACOT7.
- 12.8601 prot_Q15067 [extracellular] + pmet_HMR_1303 [peroxisome] → (13E)-tetranor-16-oxo-16-CoA-LTE4 [peroxisome] + H2O2 [peroxisome]. (No2), encoded by ACOX1.
- 2.924e-05 prot_Q9NUI1 [extracellular] + pmet_HMR_1297_REV [peroxisome] → 18-COOH-(15E)-dinor-LTE4-CoA [peroxisome] + NADP+ [peroxisome]. (reversible) (No2), encoded by DECR2.
- 12.8601 prot_Q15067 [extracellular] + pmet_HMR_1296 [peroxisome] → 18-COOH-(16E)-dinor-LTE5-CoA [peroxisome] + 7 H+ [peroxisome]. (No2), encoded by ACOX1.
- H2O [peroxisome] + omega-COOH-dinor-LTE4-CoA [peroxisome] + 8.4175e-07 prot_O00154 [extracellular] → 18-COOH-LTE4 [peroxisome] + CoA [peroxisome] + H+ [peroxisome]. (reversible) (No1), encoded by ACOT7.
- 18-COOH-LTE4 [peroxisome] + CoA [peroxisome] + H+ [peroxisome] + 8.4175e-07 prot_O00154 [extracellular] → H2O [peroxisome] + omega-COOH-dinor-LTE4-CoA [peroxisome]. (No1), encoded by ACOT7.
- 12.8601 prot_Q15067 [extracellular] + pmet_HMR_1291 [peroxisome] → (18E)-20-oxo-20-CoA-LTE4 [peroxisome] + H2O2 [peroxisome]. (No2), encoded by ACOX1.
- 0.0095785 prot_O95573 [extracellular] + pmet_HMR_1290_REV [peroxisome] → 20-COOH-LTE4-CoA [peroxisome] + AMP [peroxisome] + PPi [peroxisome]. (reversible) (No2), encoded by ACSL3.
- 0.0095785 prot_O14975 [extracellular] + pmet_HMR_1290_REV [peroxisome] → 20-COOH-LTE4-CoA [peroxisome] + AMP [peroxisome] + PPi [peroxisome]. (reversible) (No3), encoded by SLC27A2.
- 0.0095785 prot_P33121 [extracellular] + pmet_HMR_1290_REV [peroxisome] → 20-COOH-LTE4-CoA [peroxisome] + AMP [peroxisome] + PPi [peroxisome]. (reversible) (No4), encoded by ACSL1.
- 0.0095785 prot_Q9ULC5 [extracellular] + pmet_HMR_1290_REV [peroxisome] → 20-COOH-LTE4-CoA [peroxisome] + AMP [peroxisome] + PPi [peroxisome]. (reversible) (No5), encoded by ACSL5.
- 7.9365e-05 prot_P30837 [extracellular] + pmet_HMR_1289 [peroxisome] → 20-COOH-LTE4 [peroxisome] + 2 H+ [peroxisome] + NADH [peroxisome]. (No2), encoded by ALDH1B1.
- 7.9365e-05 prot_P49189 [extracellular] + pmet_HMR_1289 [peroxisome] → 20-COOH-LTE4 [peroxisome] + 2 H+ [peroxisome] + NADH [peroxisome]. (No3), encoded by ALDH9A1.
- H+ + leukotriene C4 → pmet_HMR_1084 in the extracellular. (arm), encoded by GGT1 or GGT7.
- 2.4155e-07 prot_P19440 + pmet_HMR_1084 → 5-L-gamma-glutamyl + LTD4 in the extracellular. (No1), encoded by GGT1.
- 2.4155e-07 prot_Q9UJ14 + pmet_HMR_1084 → 5-L-gamma-glutamyl + LTD4 in the extracellular. (No2), encoded by GGT7.
- H+ [nucleus] + leukotriene A4 [nucleus] + NADPH [nucleus] + O2 [nucleus] + 0.034722 prot_P09917 [extracellular] → 5,6-epoxytetraene [nucleus] + H2O [nucleus] + NADP+ [nucleus]. (No1), encoded by ALOX5.
- leukotriene B4 + NAD+ → pmet_HMR_1101 in the mitochondria. (arm), encoded by DHRS4 or CBR1 or CBR3.
- 1.1292e-06 prot_Q9BTZ2 [extracellular] + pmet_HMR_1101 [mitochondria] → 12-keto-LTB4 [mitochondria] + H+ [mitochondria] + NADH [mitochondria]. (No1), encoded by DHRS4.
- 12-keto-LTB4 + GSH → pmet_HMR_1120 in the mitochondria. (arm), encoded by MGST1 or GSTP1 or MGST2 or GSTZ1 or GSTM1 or MGST3 or GSTO1 or GSTM4 or GSTA4 or GSTK1.
- 2.0276e-07 prot_P10620 [extracellular] + pmet_HMR_1120 [mitochondria] → 12-oxo-c-LTB3 [mitochondria]. (No1), encoded by MGST1.
- 12-oxo-c-LTB3 → pmet_HMR_1120_REV in the mitochondria. (reversible) (arm), encoded by MGST1 or GSTP1 or MGST2 or GSTZ1 or GSTM1 or MGST3 or GSTO1 or GSTM4 or GSTA4 or GSTK1.
- 2.8935e-08 prot_P10620 [extracellular] + pmet_HMR_1120_REV [mitochondria] → 12-keto-LTB4 [mitochondria] + GSH [mitochondria]. (reversible) (No1), encoded by MGST1.
- 12-keto-LTB4 + H+ + NADH → pmet_HMR_1229 in the mitochondria. (arm), encoded by PTGR1 or HSD17B12.
- 3.7037e-06 prot_Q14914 [extracellular] + pmet_HMR_1229 [mitochondria] → 10,11-dihydro-12-oxo-LTB4 [mitochondria] + NAD+ [mitochondria]. (No1), encoded by PTGR1.
- 10,11-dihydro-12-oxo-LTB4 + H+ + NADPH → pmet_HMR_1232 in the mitochondria. (arm), encoded by DHRS4 or CBR1 or CBR3.
- 1.5518e-06 prot_Q9BTZ2 [extracellular] + pmet_HMR_1232 [mitochondria] → 10,11-dihydro-LTB4 [mitochondria] + NADP+ [mitochondria]. (No1), encoded by DHRS4.
- 10,11-dihydro-LTB4 + ATP + CoA → pmet_HMR_1264_REV in the mitochondria. (reversible) (arm), encoded by ACSL4 or ACSL3 or SLC27A2 or ACSL1 or ACSL5.
- 0.0095785 prot_O60488 [extracellular] + pmet_HMR_1264_REV [mitochondria] → 10,11-dihydro-LTB4-CoA [mitochondria] + AMP [mitochondria] + PPi [mitochondria]. (reversible) (No1), encoded by ACSL4.
- 10,11-dihydro-LTB4-CoA + AMP + PPi → pmet_HMR_1264 in the mitochondria. (arm), encoded by ACSL4 or ACSL3 or SLC27A2 or ACSL1 or ACSL5.
- 0.00023148 prot_O60488 [extracellular] + pmet_HMR_1264 [mitochondria] → 10,11-dihydro-LTB4 [mitochondria] + ATP [mitochondria] + CoA [mitochondria]. (No1), encoded by ACSL4.
- 0.00023148 prot_O95573 [extracellular] + pmet_HMR_1264 [mitochondria] → 10,11-dihydro-LTB4 [mitochondria] + ATP [mitochondria] + CoA [mitochondria]. (No2), encoded by ACSL3.
- 0.00023148 prot_O14975 [extracellular] + pmet_HMR_1264 [mitochondria] → 10,11-dihydro-LTB4 [mitochondria] + ATP [mitochondria] + CoA [mitochondria]. (No3), encoded by SLC27A2.
- 0.00023148 prot_P33121 [extracellular] + pmet_HMR_1264 [mitochondria] → 10,11-dihydro-LTB4 [mitochondria] + ATP [mitochondria] + CoA [mitochondria]. (No4), encoded by ACSL1.
- 0.00023148 prot_Q9ULC5 [extracellular] + pmet_HMR_1264 [mitochondria] → 10,11-dihydro-LTB4 [mitochondria] + ATP [mitochondria] + CoA [mitochondria]. (No5), encoded by ACSL5.
- 10,11-dihydro-LTB4-CoA + O2 → pmet_HMR_1270 in the mitochondria. (arm), encoded by ACOX3 or ACOX1.
- 12.8601 prot_O15254 [extracellular] + pmet_HMR_1270 [mitochondria] → 5(S),12(R)-dihydroxy-eicosa-2,8-trans-6,14-cis-tetraenoyl-CoA [mitochondria] + H2O2 [mitochondria]. (No1), encoded by ACOX3.
- 5(S),12(R)-dihydroxy-eicosa-2,8-trans-6,14-cis-tetraenoyl-CoA [mitochondria] + H2O [mitochondria] + 4.9017e-08 prot_P30084 [extracellular] + 4.9017e-08 prot_P40939 [extracellular] + 4.9017e-08 prot_Q08426 [extracellular] → 3(S),5(S),12(R)-trihydroxy-eicosa-8-trans-6,14-cis-trienoyl-CoA [mitochondria]. (No1), encoded by HADHA and EHHADH and ECHS1.
- 3(S),5(S),12(R)-trihydroxy-eicosa-8-trans-6,14-cis-trienoyl-CoA [mitochondria] + NAD+ [mitochondria] + 1.5288e-07 prot_P40939 [extracellular] + 1.5288e-07 prot_Q16836 [extracellular] + 1.5288e-07 prot_Q99714 [extracellular] → 3-oxo-5(S),12(R)-dihydroxy-eicosa-8-trans-6,14-cis-trienoyl-CoA [mitochondria] + H+ [mitochondria] + NADH [mitochondria]. (No1), encoded by HSD17B10 and HADHA and HADH.
- 3-oxo-5(S),12(R)-dihydroxy-eicosa-8-trans-6,14-cis-trienoyl-CoA [mitochondria] + CoA [mitochondria] + 1.8769e-05 prot_P40939 [extracellular] + 1.8769e-05 prot_P42765 [extracellular] + 1.8769e-05 prot_P55084 [extracellular] → 3(S),10(R)-OH-octadeca-6-trans-4,12-cis-trienoyl-CoA [mitochondria] + acetyl-CoA [mitochondria]. (No1), encoded by HADHA and HADHB and ACAA2.
- 3(S),10(R)-OH-octadeca-6-trans-4,12-cis-trienoyl-CoA [mitochondria] + H2O [mitochondria] + 8.4175e-07 prot_O00154 [extracellular] → 3(S),10(R)-OH-octadeca-6-trans-4,12-cis-trienoate [mitochondria] + CoA [mitochondria] + H+ [mitochondria]. (No1), encoded by ACOT7.
- 12.8601 prot_Q15067 [extracellular] + pmet_HMR_1270 [mitochondria] → 5(S),12(R)-dihydroxy-eicosa-2,8-trans-6,14-cis-tetraenoyl-CoA [mitochondria] + H2O2 [mitochondria]. (No2), encoded by ACOX1.
- 0.0095785 prot_O95573 [extracellular] + pmet_HMR_1264_REV [mitochondria] → 10,11-dihydro-LTB4-CoA [mitochondria] + AMP [mitochondria] + PPi [mitochondria]. (reversible) (No2), encoded by ACSL3.
- 0.0095785 prot_O14975 [extracellular] + pmet_HMR_1264_REV [mitochondria] → 10,11-dihydro-LTB4-CoA [mitochondria] + AMP [mitochondria] + PPi [mitochondria]. (reversible) (No3), encoded by SLC27A2.
- 0.0095785 prot_P33121 [extracellular] + pmet_HMR_1264_REV [mitochondria] → 10,11-dihydro-LTB4-CoA [mitochondria] + AMP [mitochondria] + PPi [mitochondria]. (reversible) (No4), encoded by ACSL1.
- 0.0095785 prot_Q9ULC5 [extracellular] + pmet_HMR_1264_REV [mitochondria] → 10,11-dihydro-LTB4-CoA [mitochondria] + AMP [mitochondria] + PPi [mitochondria]. (reversible) (No5), encoded by ACSL5.
- 1.5518e-06 prot_P16152 [extracellular] + pmet_HMR_1232 [mitochondria] → 10,11-dihydro-LTB4 [mitochondria] + NADP+ [mitochondria]. (No2), encoded by CBR1.
- 1.5518e-06 prot_O75828 [extracellular] + pmet_HMR_1232 [mitochondria] → 10,11-dihydro-LTB4 [mitochondria] + NADP+ [mitochondria]. (No3), encoded by CBR3.
- 10,11-dihydro-12-oxo-LTB4 + H+ + NADPH → pmet_HMR_1281_REV in the mitochondria. (reversible) (arm), encoded by DHRS4 or CBR1 or CBR3.
- 1.5518e-06 prot_Q9BTZ2 [extracellular] + pmet_HMR_1281_REV [mitochondria] → 10,11-dihydro-12-epi-LTB4 [mitochondria] + NADP+ [mitochondria]. (reversible) (No1), encoded by DHRS4.
- 10,11-dihydro-12-epi-LTB4 + NADP+ → pmet_HMR_1281 in the mitochondria. (arm), encoded by DHRS4 or CBR1 or CBR3.
- 1.1431e-06 prot_Q9BTZ2 [extracellular] + pmet_HMR_1281 [mitochondria] → 10,11-dihydro-12-oxo-LTB4 [mitochondria] + H+ [mitochondria] + NADPH [mitochondria]. (No1), encoded by DHRS4.
- 1.1431e-06 prot_P16152 [extracellular] + pmet_HMR_1281 [mitochondria] → 10,11-dihydro-12-oxo-LTB4 [mitochondria] + H+ [mitochondria] + NADPH [mitochondria]. (No2), encoded by CBR1.
- 1.1431e-06 prot_O75828 [extracellular] + pmet_HMR_1281 [mitochondria] → 10,11-dihydro-12-oxo-LTB4 [mitochondria] + H+ [mitochondria] + NADPH [mitochondria]. (No3), encoded by CBR3.
- 1.5518e-06 prot_P16152 [extracellular] + pmet_HMR_1281_REV [mitochondria] → 10,11-dihydro-12-epi-LTB4 [mitochondria] + NADP+ [mitochondria]. (reversible) (No2), encoded by CBR1.
- 1.5518e-06 prot_O75828 [extracellular] + pmet_HMR_1281_REV [mitochondria] → 10,11-dihydro-12-epi-LTB4 [mitochondria] + NADP+ [mitochondria]. (reversible) (No3), encoded by CBR3.
- 4.7893e-05 prot_Q53GQ0 [extracellular] + pmet_HMR_1229 [mitochondria] → 10,11-dihydro-12-oxo-LTB4 [mitochondria] + NAD+ [mitochondria]. (No2), encoded by HSD17B12.
- 2.8935e-08 prot_P09211 [extracellular] + pmet_HMR_1120_REV [mitochondria] → 12-keto-LTB4 [mitochondria] + GSH [mitochondria]. (reversible) (No2), encoded by GSTP1.
- 2.8935e-08 prot_Q99735 [extracellular] + pmet_HMR_1120_REV [mitochondria] → 12-keto-LTB4 [mitochondria] + GSH [mitochondria]. (reversible) (No3), encoded by MGST2.
- 2.8935e-08 prot_O43708 [extracellular] + pmet_HMR_1120_REV [mitochondria] → 12-keto-LTB4 [mitochondria] + GSH [mitochondria]. (reversible) (No4), encoded by GSTZ1.
- 2.8935e-08 prot_P09488 [extracellular] + pmet_HMR_1120_REV [mitochondria] → 12-keto-LTB4 [mitochondria] + GSH [mitochondria]. (reversible) (No5), encoded by GSTM1.
- 2.8935e-08 prot_O14880 [extracellular] + pmet_HMR_1120_REV [mitochondria] → 12-keto-LTB4 [mitochondria] + GSH [mitochondria]. (reversible) (No6), encoded by MGST3.
- 2.8935e-08 prot_P78417 [extracellular] + pmet_HMR_1120_REV [mitochondria] → 12-keto-LTB4 [mitochondria] + GSH [mitochondria]. (reversible) (No7), encoded by GSTO1.
- 2.8935e-08 prot_Q03013 [extracellular] + pmet_HMR_1120_REV [mitochondria] → 12-keto-LTB4 [mitochondria] + GSH [mitochondria]. (reversible) (No8), encoded by GSTM4.
- 2.8935e-08 prot_O15217 [extracellular] + pmet_HMR_1120_REV [mitochondria] → 12-keto-LTB4 [mitochondria] + GSH [mitochondria]. (reversible) (No9), encoded by GSTA4.
- 2.8935e-08 prot_Q9Y2Q3 [extracellular] + pmet_HMR_1120_REV [mitochondria] → 12-keto-LTB4 [mitochondria] + GSH [mitochondria]. (reversible) (No10), encoded by GSTK1.
- 12-oxo-c-LTB3 + H+ + NADPH → pmet_HMR_1124_REV in the mitochondria. (reversible) (arm), encoded by DHRS4 or CBR1 or CBR3.
- 1.5518e-06 prot_Q9BTZ2 [extracellular] + pmet_HMR_1124_REV [mitochondria] → 10,11-dihydro-12R-hydroxy-LTC4 [mitochondria] + NADP+ [mitochondria]. (reversible) (No1), encoded by DHRS4.
- 10,11-dihydro-12R-hydroxy-LTC4 + NADP+ → pmet_HMR_1124 in the mitochondria. (arm), encoded by DHRS4 or CBR1 or CBR3.
- 1.1431e-06 prot_Q9BTZ2 [extracellular] + pmet_HMR_1124 [mitochondria] → 12-oxo-c-LTB3 [mitochondria] + H+ [mitochondria] + NADPH [mitochondria]. (No1), encoded by DHRS4.
- 1.1431e-06 prot_P16152 [extracellular] + pmet_HMR_1124 [mitochondria] → 12-oxo-c-LTB3 [mitochondria] + H+ [mitochondria] + NADPH [mitochondria]. (No2), encoded by CBR1.
- 1.1431e-06 prot_O75828 [extracellular] + pmet_HMR_1124 [mitochondria] → 12-oxo-c-LTB3 [mitochondria] + H+ [mitochondria] + NADPH [mitochondria]. (No3), encoded by CBR3.
- 1.5518e-06 prot_P16152 [extracellular] + pmet_HMR_1124_REV [mitochondria] → 10,11-dihydro-12R-hydroxy-LTC4 [mitochondria] + NADP+ [mitochondria]. (reversible) (No2), encoded by CBR1.
- 1.5518e-06 prot_O75828 [extracellular] + pmet_HMR_1124_REV [mitochondria] → 10,11-dihydro-12R-hydroxy-LTC4 [mitochondria] + NADP+ [mitochondria]. (reversible) (No3), encoded by CBR3.
- 2.0276e-07 prot_P09211 [extracellular] + pmet_HMR_1120 [mitochondria] → 12-oxo-c-LTB3 [mitochondria]. (No2), encoded by GSTP1.
- 2.0276e-07 prot_Q99735 [extracellular] + pmet_HMR_1120 [mitochondria] → 12-oxo-c-LTB3 [mitochondria]. (No3), encoded by MGST2.
- 2.0276e-07 prot_O43708 [extracellular] + pmet_HMR_1120 [mitochondria] → 12-oxo-c-LTB3 [mitochondria]. (No4), encoded by GSTZ1.
- 2.0276e-07 prot_P09488 [extracellular] + pmet_HMR_1120 [mitochondria] → 12-oxo-c-LTB3 [mitochondria]. (No5), encoded by GSTM1.
- 2.0276e-07 prot_O14880 [extracellular] + pmet_HMR_1120 [mitochondria] → 12-oxo-c-LTB3 [mitochondria]. (No6), encoded by MGST3.
- 2.0276e-07 prot_P78417 [extracellular] + pmet_HMR_1120 [mitochondria] → 12-oxo-c-LTB3 [mitochondria]. (No7), encoded by GSTO1.
- 2.0276e-07 prot_Q03013 [extracellular] + pmet_HMR_1120 [mitochondria] → 12-oxo-c-LTB3 [mitochondria]. (No8), encoded by GSTM4.
- 2.0276e-07 prot_O15217 [extracellular] + pmet_HMR_1120 [mitochondria] → 12-oxo-c-LTB3 [mitochondria]. (No9), encoded by GSTA4.
- 2.0276e-07 prot_Q9Y2Q3 [extracellular] + pmet_HMR_1120 [mitochondria] → 12-oxo-c-LTB3 [mitochondria]. (No10), encoded by GSTK1.
- 1.1292e-06 prot_P16152 [extracellular] + pmet_HMR_1101 [mitochondria] → 12-keto-LTB4 [mitochondria] + H+ [mitochondria] + NADH [mitochondria]. (No2), encoded by CBR1.
- 1.1292e-06 prot_O75828 [extracellular] + pmet_HMR_1101 [mitochondria] → 12-keto-LTB4 [mitochondria] + H+ [mitochondria] + NADH [mitochondria]. (No3), encoded by CBR3.
- leukotriene B4 + NADP+ → pmet_HMR_1102 in the mitochondria. (arm), encoded by DHRS4 or CBR1 or CBR3.
- 1.1431e-06 prot_Q9BTZ2 [extracellular] + pmet_HMR_1102 [mitochondria] → 12-keto-LTB4 [mitochondria] + H+ [mitochondria] + NADPH [mitochondria]. (No1), encoded by DHRS4.
- 1.1431e-06 prot_P16152 [extracellular] + pmet_HMR_1102 [mitochondria] → 12-keto-LTB4 [mitochondria] + H+ [mitochondria] + NADPH [mitochondria]. (No2), encoded by CBR1.
- 1.1431e-06 prot_O75828 [extracellular] + pmet_HMR_1102 [mitochondria] → 12-keto-LTB4 [mitochondria] + H+ [mitochondria] + NADPH [mitochondria]. (No3), encoded by CBR3.
- leukotriene B4 + NAD+ → pmet_HMR_1103 in the endoplasmic reticulum. (arm), encoded by DHRS4 or CBR1 or CBR3.
- 1.1292e-06 prot_Q9BTZ2 [extracellular] + pmet_HMR_1103 [endoplasmic reticulum] → 12-keto-LTB4 [endoplasmic reticulum] + H+ [endoplasmic reticulum] + NADH [endoplasmic reticulum]. (No1), encoded by DHRS4.
- 12-keto-LTB4 [endoplasmic reticulum] + H+ [endoplasmic reticulum] + NADPH [endoplasmic reticulum] + O2 [endoplasmic reticulum] + 0.0006065 prot_Q9HBI6 [extracellular] → 12-oxo-20-hydroxy-LTB4 [endoplasmic reticulum] + H2O [endoplasmic reticulum] + NADP+ [endoplasmic reticulum]. (No1), encoded by CYP4F11.
- 12-oxo-20-hydroxy-LTB4 [endoplasmic reticulum] + H+ [endoplasmic reticulum] + NADPH [endoplasmic reticulum] + O2 [endoplasmic reticulum] + 0.0006065 prot_Q9HBI6 [extracellular] → 12-oxo-20-dihydroxy-LTB4 [endoplasmic reticulum] + H2O [endoplasmic reticulum] + NADP+ [endoplasmic reticulum]. (No1), encoded by CYP4F11.
- 12-oxo-20-dihydroxy-LTB4 [endoplasmic reticulum] + H+ [endoplasmic reticulum] + NADPH [endoplasmic reticulum] + O2 [endoplasmic reticulum] + 0.0006065 prot_Q9HBI6 [extracellular] → 12-oxo-20-trihydroxy-LTB4 [endoplasmic reticulum] + H2O [endoplasmic reticulum] + NADP+ [endoplasmic reticulum]. (No1), encoded by CYP4F11.
- 12-keto-LTB4 + GSH → pmet_HMR_1121 in the endoplasmic reticulum. (arm), encoded by MGST1 or GSTP1 or MGST2 or GSTZ1 or GSTM1 or MGST3 or GSTO1 or GSTM4 or GSTA4 or GSTK1.
- 2.0276e-07 prot_P10620 [extracellular] + pmet_HMR_1121 [endoplasmic reticulum] → 12-oxo-c-LTB3 [endoplasmic reticulum]. (No1), encoded by MGST1.
- 12-oxo-c-LTB3 → pmet_HMR_1121_REV in the endoplasmic reticulum. (reversible) (arm), encoded by MGST1 or GSTP1 or MGST2 or GSTZ1 or GSTM1 or MGST3 or GSTO1 or GSTM4 or GSTA4 or GSTK1.
- 2.8935e-08 prot_P10620 [extracellular] + pmet_HMR_1121_REV [endoplasmic reticulum] → 12-keto-LTB4 [endoplasmic reticulum] + GSH [endoplasmic reticulum]. (reversible) (No1), encoded by MGST1.
- 2.8935e-08 prot_P09211 [extracellular] + pmet_HMR_1121_REV [endoplasmic reticulum] → 12-keto-LTB4 [endoplasmic reticulum] + GSH [endoplasmic reticulum]. (reversible) (No2), encoded by GSTP1.
- 2.8935e-08 prot_Q99735 [extracellular] + pmet_HMR_1121_REV [endoplasmic reticulum] → 12-keto-LTB4 [endoplasmic reticulum] + GSH [endoplasmic reticulum]. (reversible) (No3), encoded by MGST2.
- 2.8935e-08 prot_O43708 [extracellular] + pmet_HMR_1121_REV [endoplasmic reticulum] → 12-keto-LTB4 [endoplasmic reticulum] + GSH [endoplasmic reticulum]. (reversible) (No4), encoded by GSTZ1.
- 2.8935e-08 prot_P09488 [extracellular] + pmet_HMR_1121_REV [endoplasmic reticulum] → 12-keto-LTB4 [endoplasmic reticulum] + GSH [endoplasmic reticulum]. (reversible) (No5), encoded by GSTM1.
- 2.8935e-08 prot_O14880 [extracellular] + pmet_HMR_1121_REV [endoplasmic reticulum] → 12-keto-LTB4 [endoplasmic reticulum] + GSH [endoplasmic reticulum]. (reversible) (No6), encoded by MGST3.
- 2.8935e-08 prot_P78417 [extracellular] + pmet_HMR_1121_REV [endoplasmic reticulum] → 12-keto-LTB4 [endoplasmic reticulum] + GSH [endoplasmic reticulum]. (reversible) (No7), encoded by GSTO1.
- 2.8935e-08 prot_Q03013 [extracellular] + pmet_HMR_1121_REV [endoplasmic reticulum] → 12-keto-LTB4 [endoplasmic reticulum] + GSH [endoplasmic reticulum]. (reversible) (No8), encoded by GSTM4.
- 2.8935e-08 prot_O15217 [extracellular] + pmet_HMR_1121_REV [endoplasmic reticulum] → 12-keto-LTB4 [endoplasmic reticulum] + GSH [endoplasmic reticulum]. (reversible) (No9), encoded by GSTA4.
- 2.8935e-08 prot_Q9Y2Q3 [extracellular] + pmet_HMR_1121_REV [endoplasmic reticulum] → 12-keto-LTB4 [endoplasmic reticulum] + GSH [endoplasmic reticulum]. (reversible) (No10), encoded by GSTK1.
- 2.0276e-07 prot_P09211 [extracellular] + pmet_HMR_1121 [endoplasmic reticulum] → 12-oxo-c-LTB3 [endoplasmic reticulum]. (No2), encoded by GSTP1.
- 2.0276e-07 prot_Q99735 [extracellular] + pmet_HMR_1121 [endoplasmic reticulum] → 12-oxo-c-LTB3 [endoplasmic reticulum]. (No3), encoded by MGST2.
- 2.0276e-07 prot_O43708 [extracellular] + pmet_HMR_1121 [endoplasmic reticulum] → 12-oxo-c-LTB3 [endoplasmic reticulum]. (No4), encoded by GSTZ1.
- 2.0276e-07 prot_P09488 [extracellular] + pmet_HMR_1121 [endoplasmic reticulum] → 12-oxo-c-LTB3 [endoplasmic reticulum]. (No5), encoded by GSTM1.
- 2.0276e-07 prot_O14880 [extracellular] + pmet_HMR_1121 [endoplasmic reticulum] → 12-oxo-c-LTB3 [endoplasmic reticulum]. (No6), encoded by MGST3.
- 2.0276e-07 prot_P78417 [extracellular] + pmet_HMR_1121 [endoplasmic reticulum] → 12-oxo-c-LTB3 [endoplasmic reticulum]. (No7), encoded by GSTO1.
- 2.0276e-07 prot_Q03013 [extracellular] + pmet_HMR_1121 [endoplasmic reticulum] → 12-oxo-c-LTB3 [endoplasmic reticulum]. (No8), encoded by GSTM4.
- 2.0276e-07 prot_O15217 [extracellular] + pmet_HMR_1121 [endoplasmic reticulum] → 12-oxo-c-LTB3 [endoplasmic reticulum]. (No9), encoded by GSTA4.
- 2.0276e-07 prot_Q9Y2Q3 [extracellular] + pmet_HMR_1121 [endoplasmic reticulum] → 12-oxo-c-LTB3 [endoplasmic reticulum]. (No10), encoded by GSTK1.
- 1.1292e-06 prot_P16152 [extracellular] + pmet_HMR_1103 [endoplasmic reticulum] → 12-keto-LTB4 [endoplasmic reticulum] + H+ [endoplasmic reticulum] + NADH [endoplasmic reticulum]. (No2), encoded by CBR1.
- 1.1292e-06 prot_O75828 [extracellular] + pmet_HMR_1103 [endoplasmic reticulum] → 12-keto-LTB4 [endoplasmic reticulum] + H+ [endoplasmic reticulum] + NADH [endoplasmic reticulum]. (No3), encoded by CBR3.
- leukotriene B4 + NADP+ → pmet_HMR_1105 in the peroxisome. (arm), encoded by DHRS4 or CBR1 or CBR3.
- 1.1431e-06 prot_Q9BTZ2 [extracellular] + pmet_HMR_1105 [peroxisome] → 12-keto-LTB4 [peroxisome] + H+ [peroxisome] + NADPH [peroxisome]. (No1), encoded by DHRS4.
- 12-keto-LTB4 + GSH → pmet_HMR_1122 in the peroxisome. (arm), encoded by MGST1 or GSTP1 or MGST2 or GSTZ1 or GSTM1 or MGST3 or GSTO1 or GSTM4 or GSTA4 or GSTK1.
- 2.0276e-07 prot_P10620 [extracellular] + pmet_HMR_1122 [peroxisome] → 12-oxo-c-LTB3 [peroxisome]. (No1), encoded by MGST1.
- 12-oxo-c-LTB3 → pmet_HMR_1122_REV in the peroxisome. (reversible) (arm), encoded by MGST1 or GSTP1 or MGST2 or GSTZ1 or GSTM1 or MGST3 or GSTO1 or GSTM4 or GSTA4 or GSTK1.
- 2.8935e-08 prot_P10620 [extracellular] + pmet_HMR_1122_REV [peroxisome] → 12-keto-LTB4 [peroxisome] + GSH [peroxisome]. (reversible) (No1), encoded by MGST1.
- 12-keto-LTB4 + H+ + NADH → pmet_HMR_1230 in the peroxisome. (arm), encoded by PTGR1 or HSD17B12.
- 3.7037e-06 prot_Q14914 [extracellular] + pmet_HMR_1230 [peroxisome] → 10,11-dihydro-12-oxo-LTB4 [peroxisome] + NAD+ [peroxisome]. (No1), encoded by PTGR1.
- 10,11-dihydro-12-oxo-LTB4 + H+ + NADPH → pmet_HMR_1233 in the peroxisome. (arm), encoded by DHRS4 or CBR1 or CBR3.
- 1.5518e-06 prot_Q9BTZ2 [extracellular] + pmet_HMR_1233 [peroxisome] → 10,11-dihydro-LTB4 [peroxisome] + NADP+ [peroxisome]. (No1), encoded by DHRS4.
- 10,11-dihydro-LTB4 + ATP + CoA → pmet_HMR_1266_REV in the peroxisome. (reversible) (arm), encoded by ACSL4 or ACSL3 or SLC27A2 or ACSL1 or ACSL5.
- 0.0095785 prot_O60488 [extracellular] + pmet_HMR_1266_REV [peroxisome] → 10,11-dihydro-LTB4-CoA [peroxisome] + AMP [peroxisome] + PPi [peroxisome]. (reversible) (No1), encoded by ACSL4.
- 10,11-dihydro-LTB4-CoA + AMP + PPi → pmet_HMR_1266 in the peroxisome. (arm), encoded by ACSL4 or ACSL3 or SLC27A2 or ACSL1 or ACSL5.
- 0.00023148 prot_O60488 [extracellular] + pmet_HMR_1266 [peroxisome] → 10,11-dihydro-LTB4 [peroxisome] + ATP [peroxisome] + CoA [peroxisome]. (No1), encoded by ACSL4.
- 0.00023148 prot_O95573 [extracellular] + pmet_HMR_1266 [peroxisome] → 10,11-dihydro-LTB4 [peroxisome] + ATP [peroxisome] + CoA [peroxisome]. (No2), encoded by ACSL3.
- 0.00023148 prot_O14975 [extracellular] + pmet_HMR_1266 [peroxisome] → 10,11-dihydro-LTB4 [peroxisome] + ATP [peroxisome] + CoA [peroxisome]. (No3), encoded by SLC27A2.
- 0.00023148 prot_P33121 [extracellular] + pmet_HMR_1266 [peroxisome] → 10,11-dihydro-LTB4 [peroxisome] + ATP [peroxisome] + CoA [peroxisome]. (No4), encoded by ACSL1.
- 0.00023148 prot_Q9ULC5 [extracellular] + pmet_HMR_1266 [peroxisome] → 10,11-dihydro-LTB4 [peroxisome] + ATP [peroxisome] + CoA [peroxisome]. (No5), encoded by ACSL5.
- 10,11-dihydro-LTB4-CoA + O2 → pmet_HMR_1271 in the peroxisome. (arm), encoded by ACOX3 or ACOX1.
- 12.8601 prot_O15254 [extracellular] + pmet_HMR_1271 [peroxisome] → 5(S),12(R)-dihydroxy-eicosa-2,8-trans-6,14-cis-tetraenoyl-CoA [peroxisome] + H2O2 [peroxisome]. (No1), encoded by ACOX3.
- 5(S),12(R)-dihydroxy-eicosa-2,8-trans-6,14-cis-tetraenoyl-CoA [peroxisome] + H2O [peroxisome] + 1.5288e-07 prot_P40939 [extracellular] + 1.5288e-07 prot_Q08426 [extracellular] + 1.5288e-07 prot_P42126 [extracellular] + 1.5288e-07 prot_O75521 [extracellular] → 3(S),5(S),12(R)-trihydroxy-eicosa-8-trans-6,14-cis-trienoyl-CoA [peroxisome]. (No1), encoded by HADHA and EHHADH and ECI1 and ECI2.
- 3(S),5(S),12(R)-trihydroxy-eicosa-8-trans-6,14-cis-trienoyl-CoA [peroxisome] + NAD+ [peroxisome] + 1.5288e-07 prot_Q08426 [extracellular] + 1.5288e-07 prot_P09110 [extracellular] + 1.5288e-07 prot_P51659 [extracellular] → 3-oxo-5(S),12(R)-dihydroxy-eicosa-8-trans-6,14-cis-trienoyl-CoA [peroxisome] + H+ [peroxisome] + NADH [peroxisome]. (No1), encoded by ACAA1 and EHHADH and HSD17B4.
- 3-oxo-5(S),12(R)-dihydroxy-eicosa-8-trans-6,14-cis-trienoyl-CoA [peroxisome] + CoA [peroxisome] + 1.8769e-05 prot_P09110 [extracellular] + 1.8769e-05 prot_Q9ULV0 [extracellular] → 3(S),10(R)-OH-octadeca-6-trans-4,12-cis-trienoyl-CoA [peroxisome] + acetyl-CoA [peroxisome]. (No1), encoded by ACAA1 and MYO5B.
- 3(S),10(R)-OH-octadeca-6-trans-4,12-cis-trienoyl-CoA [peroxisome] + H2O [peroxisome] + 8.4175e-07 prot_O00154 [extracellular] → 3(S),10(R)-OH-octadeca-6-trans-4,12-cis-trienoate [peroxisome] + CoA [peroxisome] + H+ [peroxisome]. (No1), encoded by ACOT7.
- 12.8601 prot_Q15067 [extracellular] + pmet_HMR_1271 [peroxisome] → 5(S),12(R)-dihydroxy-eicosa-2,8-trans-6,14-cis-tetraenoyl-CoA [peroxisome] + H2O2 [peroxisome]. (No2), encoded by ACOX1.
- 0.0095785 prot_O95573 [extracellular] + pmet_HMR_1266_REV [peroxisome] → 10,11-dihydro-LTB4-CoA [peroxisome] + AMP [peroxisome] + PPi [peroxisome]. (reversible) (No2), encoded by ACSL3.
- 0.0095785 prot_O14975 [extracellular] + pmet_HMR_1266_REV [peroxisome] → 10,11-dihydro-LTB4-CoA [peroxisome] + AMP [peroxisome] + PPi [peroxisome]. (reversible) (No3), encoded by SLC27A2.
- 0.0095785 prot_P33121 [extracellular] + pmet_HMR_1266_REV [peroxisome] → 10,11-dihydro-LTB4-CoA [peroxisome] + AMP [peroxisome] + PPi [peroxisome]. (reversible) (No4), encoded by ACSL1.
- 0.0095785 prot_Q9ULC5 [extracellular] + pmet_HMR_1266_REV [peroxisome] → 10,11-dihydro-LTB4-CoA [peroxisome] + AMP [peroxisome] + PPi [peroxisome]. (reversible) (No5), encoded by ACSL5.
- 1.5518e-06 prot_P16152 [extracellular] + pmet_HMR_1233 [peroxisome] → 10,11-dihydro-LTB4 [peroxisome] + NADP+ [peroxisome]. (No2), encoded by CBR1.
- 1.5518e-06 prot_O75828 [extracellular] + pmet_HMR_1233 [peroxisome] → 10,11-dihydro-LTB4 [peroxisome] + NADP+ [peroxisome]. (No3), encoded by CBR3.
- 10,11-dihydro-12-oxo-LTB4 + H+ + NADPH → pmet_HMR_1282_REV in the peroxisome. (reversible) (arm), encoded by DHRS4 or CBR1 or CBR3.
- 1.5518e-06 prot_Q9BTZ2 [extracellular] + pmet_HMR_1282_REV [peroxisome] → 10,11-dihydro-12-epi-LTB4 [peroxisome] + NADP+ [peroxisome]. (reversible) (No1), encoded by DHRS4.
- 10,11-dihydro-12-epi-LTB4 + NADP+ → pmet_HMR_1282 in the peroxisome. (arm), encoded by DHRS4 or CBR1 or CBR3.
- 1.1431e-06 prot_Q9BTZ2 [extracellular] + pmet_HMR_1282 [peroxisome] → 10,11-dihydro-12-oxo-LTB4 [peroxisome] + H+ [peroxisome] + NADPH [peroxisome]. (No1), encoded by DHRS4.
- 1.1431e-06 prot_P16152 [extracellular] + pmet_HMR_1282 [peroxisome] → 10,11-dihydro-12-oxo-LTB4 [peroxisome] + H+ [peroxisome] + NADPH [peroxisome]. (No2), encoded by CBR1.
- 1.1431e-06 prot_O75828 [extracellular] + pmet_HMR_1282 [peroxisome] → 10,11-dihydro-12-oxo-LTB4 [peroxisome] + H+ [peroxisome] + NADPH [peroxisome]. (No3), encoded by CBR3.
- 1.5518e-06 prot_P16152 [extracellular] + pmet_HMR_1282_REV [peroxisome] → 10,11-dihydro-12-epi-LTB4 [peroxisome] + NADP+ [peroxisome]. (reversible) (No2), encoded by CBR1.
- 1.5518e-06 prot_O75828 [extracellular] + pmet_HMR_1282_REV [peroxisome] → 10,11-dihydro-12-epi-LTB4 [peroxisome] + NADP+ [peroxisome]. (reversible) (No3), encoded by CBR3.
- 4.7893e-05 prot_Q53GQ0 [extracellular] + pmet_HMR_1230 [peroxisome] → 10,11-dihydro-12-oxo-LTB4 [peroxisome] + NAD+ [peroxisome]. (No2), encoded by HSD17B12.